MGYG000314508.gff (ParkinsonLab/ChickenGIT_modeling): ATP biosynthesis
Organism: an organism or community that the file does not name
3 reactions and 3 genes.
The model file names no subsystems; reactions are grouped by the subsystem or pathway that their identifiers have in BiGG, VMH, KEGG or MetaCyc, so a group may be only a fragment of its pathway.

- H2O + ATP -> Phosphate + H+ + ADP in the cytosol. ATP phosphohydrolase (protein-secreting) (EC 7.1.2.2, 3.6.3.14), encoded by (MGYG000314508_5_10425_11621 and MGYG000314508_5_8990_10219) or MGYG000314508_55_2598_862.
- Phosphate [cytosol] + ADP [cytosol] + 4 H+ [extracellular space] -> H2O [cytosol] + 3 H+ [cytosol] + ATP [cytosol]. F(1)-ATPase (EC 7.1.2.2, 3.6.3.14), encoded by MGYG000314508_5_10425_11621 and MGYG000314508_5_8990_10219.
- H2O [cytosol] + 2 H+ [cytosol] + ATP [cytosol] -> Phosphate [cytosol] + ADP [cytosol] + 3 H+ [extracellular space]. ATP synthase (three protons for one ATP) (EC 7.1.2.2, 3.6.3.14), encoded by MGYG000314508_5_10425_11621 and MGYG000314508_5_8990_10219.